Flavonoid, isoflavonoid, and polyphenol metabolism in Escherichia coli 900105 10e
Subsystem of AGORA2 Escherichia coli 900105 10e, a genome-scale metabolic model of Escherichia coli 900105 10e, version 2.01. It holds 24 reactions and 22 genes.

1. S-Adenosyl-L-methionine:zymosterol C-methyltransferase
   S-Adenosyl-L-methionine + zymosterol ⇌ S-Adenosyl-L-homocysteine + Fecosterol + H+  (cytosol)
   Genes: EC900105_RS12950 or WP_000816232.1

2. S-Adenosyl-L-methionine: Cycloartenol Methyltransferase
   S-Adenosyl-L-methionine + Cycloartenol ⇌ 24-Methylenecycloartanol + S-Adenosyl-L-homocysteine + H+  (cytosol)
   Genes: WP_000816232.1 or EC900105_RS12950

3. S-Adenosyl-L-methionine:cytochrome-c-L-lysine N6-methyltransferase
   Protein N6,N6-dimethyl-L-lysine + S-Adenosyl-L-methionine ⇌ Protein N6,N6,N6-trimethyl-L-lysine + S-Adenosyl-L-homocysteine  (cytosol)
   Genes: EC900105_RS00165

4. S-Adenosyl-L-methionine:calmodulin-L-lysine N6-methyltransferase
   S-Adenosyl-L-methionine + Calmodulin L-lysine ⇌ S-Adenosyl-L-homocysteine + Calmodulin N6-methyl-L-lysine + H+  (cytosol)
   Genes: EC900105_RS00165

5. S-adenosyl-L-methionine:16-methoxy-2,3-dihydro-3-hydroxytabersonine N-methyltransferase
   16-Methoxy-2,3-dihydro-3-hydroxytabersonine + S-Adenosyl-L-methionine ⇌ S-Adenosyl-L-homocysteine + Deacetoxyvindoline + H+  (cytosol)
   Genes: EC900105_RS20560 or WP_000805445.1

6. S-Adenosyl-L-methionine:5,7,4-trihydroxyflavone 4-O-methyltransferase
   S-Adenosyl-L-methionine + Apigenin ⇌ Acacetin + S-Adenosyl-L-homocysteine + H+  (cytosol)
   Genes: EC900105_RS05785 or WP_000098896.1

7. hydroxycinnamoyl-CoA:anthocyanidin 3,5-diglucoside 5-O-glucoside-6-O-hydroxycinnamoyltransferase
   Caffeoyl-CoA + Pelargonidin 3,5-di-beta-D-glucoside ⇌ CoA + H+ + Pelargonidin 3-glucoside 5-caffeoylglucoside  (cytosol)
   Genes: EC900105_RS17640

8. hydroxycinnamoyl-CoA:anthocyanidin 3,5-diglucoside 5-O-glucoside-6-O-hydroxycinnamoyltransferase
   Caffeoyl-CoA + Delphinidin 3,5-diglucoside ⇌ CoA + Delphinidin 3-glucoside 5-caffoyl-glucoside + H+  (cytosol)
   Genes: EC900105_RS17640

9. hydroxycinnamoyl-CoA:anthocyanidin 3,5-diglucoside 5-O-glucoside-6-O-hydroxycinnamoyltransferase
   4-coumaroyl-CoA(4-) + Pelargonidin 3,5-di-beta-D-glucoside ⇌ Pelargonidin 3-O-beta-D-glucoside 5-O-(6-coumaroyl-beta-D-glucoside) + CoA  (cytosol)
   Genes: EC900105_RS17640

10. hydroxycinnamoyl-CoA:anthocyanidin 3,5-diglucoside 5-O-glucoside-6-O-hydroxycinnamoyltransferase
   4-coumaroyl-CoA(4-) + Delphinidin 3,5-diglucoside ⇌ Delphinidin 3-O-beta-D-glucoside 5-O-(6-coumaroyl-beta-D-glucoside) + CoA  (cytosol)
   Genes: EC900105_RS17640

11. hydroxycinnamoyl-CoA:anthocyanidin 3,5-diglucoside 5-O-glucoside-6-O-hydroxycinnamoyltransferase
   Caffeoyl-CoA + Cyanin ⇌ Cyanidin 3-glucoside 5-caffeoylglucoside + CoA + H+  (cytosol)
   Genes: EC900105_RS17640

12. hydroxycinnamoyl-CoA:anthocyanidin 3,5-diglucoside 5-O-glucoside-6-O-hydroxycinnamoyltransferase
   4-coumaroyl-CoA(4-) + Cyanin ⇌ Cyanidin 3-O-beta-D-glucoside 5-O-(6-coumaroyl-beta-D-glucoside) + CoA  (cytosol)
   Genes: EC900105_RS17640

13. Kievitone-hydrate hydro-lyase
   Kievitone hydrate ⇌ H2O + Kievitone  (cytosol)
   Genes: EC900105_RS10575

14. 4-Methylumbelliferyl-acetate acylhydrolase
   4-Methylumbelliferyl acetate + H2O ⇌ Acetate + H+ + Hymecromone  (cytosol)
   Genes: WP_000801832.1 or EC900105_RS03015

15. Malonyl-CoA:anthranilate N-malonyltransferase
   anthranilate + Malonyl-CoA ⇌ CoA + N-Malonylanthranilate  (cytosol)
   Genes: WP_001186650.1 or EC900105_RS20410

16. (R)-mandelate:NAD+ 2-oxidoreductase
   NAD+ + (R)-Mandelate ⇌ Benzoylformate + H+ + NADH  (cytosol)
   Genes: WP_000799956.1 or EC900105_RS15965 or WP_001289165.1

17. quercetin:oxygen 2,3-oxidoreductase (decyclizing)
   O2 + Quercetin ⇌ 2-Protocatechoylphloroglucinolcarboxylate + carbon monoxide  (cytosol)
   Genes: WP_000639811.1

18. (R)-(+)-Citronellal:NAD+ Oxidoreductase
   H2O + NAD+ + (R)-(+)-Citronellal ⇌ Citronellate + 2 H+ + NADH  (cytosol)
   Genes: WP_001289165.1 or EC900105_RS15965 or WP_000799956.1

19. (S)-(-)-Citronellal:NAD+ Oxidoreductase
   H2O + NAD+ + (S)-3,7-Dimethyloct-6-enal ⇌ Citronellate + 2 H+ + NADH  (cytosol)
   Genes: WP_000799956.1 or EC900105_RS15965 or WP_001289165.1

20. UDPglucose:trans-cinnamate beta-D-glucosyltransferase
   trans-Cinnamate + UDPglucose ⇌ trans-Cinnamoyl beta-D-glucoside + UDP  (cytosol)
   Genes: WP_001064013.1

21. thiomorpholine-3-carboxylate:NADP+ 5,6-oxidoreductase
   NADP+ + Thiomorpholine 3-carboxylate ⇌ 3,4-Dehydrothiomorpholine-3-carboxylate + H+ + NADPH  (cytosol)
   Genes: EC900105_RS22265 or WP_001028095.1

22. thiomorpholine-3-carboxylate:NAD+ 5,6-oxidoreductase
   NAD+ + Thiomorpholine 3-carboxylate ⇌ 3,4-Dehydrothiomorpholine-3-carboxylate + H+ + NADH  (cytosol)
   Genes: WP_001028095.1 or EC900105_RS22265

23. violaxanthin-neoxanthin isomerase (epoxide-opening)
   Violaxanthin ⇌ Neoxanthin  (cytosol)
   Genes: EC900105_RS24935 or EC900105_RS21230

24. violaxanthin-neoxanthin isomerase (epoxide-opening)
   9-cis-Neoxanthin ⇌ 9-cis-Violaxanthin  (cytosol)
   Genes: EC900105_RS24935 or EC900105_RS21230